Porphyrin metabolism - Shewanella sp. MR-7
KEGG pathway shm00860
Organism: Shewanella sp. MR-7 (Prokaryotes > Bacteria > other Gammaproteobacteria > Shewanella)
Genes are placed on KEGG's reference pathway by orthology. The organism may not use every step.
Only part of this genome's gene assignments is listed here.
Class: Metabolism > Metabolism of cofactors and vitamins

## Heme biosynthesis, plants and bacteria, glutamate => heme (module M00121, complete in this genome)
(1) L-Glutamate => L-Glutamyl-tRNA(Glu). tRNA(Glu) + L-Glutamate + ATP <=> L-Glutamyl-tRNA(Glu) + Diphosphate + AMP (R05578, EC 6.1.1.17). Catalysed by glutamyl-tRNA synthetase: Shewmr7_1430.
(2) L-Glutamyl-tRNA(Glu) => (S)-4-Amino-5-oxopentanoate. L-Glutamyl-tRNA(Glu) + NADPH + H+ <=> (S)-4-Amino-5-oxopentanoate + tRNA(Glu) + NADP+ (R04109, EC 1.2.1.70). Catalysed by glutamyl-tRNA reductase: Shewmr7_0796.
(3) (S)-4-Amino-5-oxopentanoate => 5-Aminolevulinate. 5-Aminolevulinate <=> (S)-4-Amino-5-oxopentanoate (R02272, EC 5.4.3.8). Catalysed by glutamate-1-semialdehyde 2,1-aminomutase: Shewmr7_2975.
(4) 5-Aminolevulinate => Porphobilinogen. 2 5-Aminolevulinate <=> Porphobilinogen + 2 H2O (R00036, EC 4.2.1.24). Catalysed by porphobilinogen synthase: Shewmr7_0396, Shewmr7_2260.
(5) Porphobilinogen => Hydroxymethylbilane. 4 Porphobilinogen + H2O <=> Hydroxymethylbilane + 4 Ammonia (R00084, EC 2.5.1.61). Catalysed by hydroxymethylbilane synthase: Shewmr7_3638.
(6) Hydroxymethylbilane => Uroporphyrinogen III. Hydroxymethylbilane <=> Uroporphyrinogen III + H2O (R03165, EC 4.2.1.75). Catalysed by uroporphyrinogen-III synthase: Shewmr7_3639.
(7) Uroporphyrinogen III => Coproporphyrinogen III. Uroporphyrinogen III <=> Coproporphyrinogen III + 4 CO2 (R03197, EC 4.1.1.37). Catalysed by uroporphyrinogen decarboxylase: Shewmr7_3590.
(8) Coproporphyrinogen III => Protoporphyrinogen IX. Coproporphyrinogen III + Oxygen <=> Protoporphyrinogen IX + 2 CO2 + 2 H2O (R03220, EC 1.3.3.3). Catalysed by coproporphyrinogen III oxidase: Shewmr7_0033. Alternatively: Coproporphyrinogen III + 2 S-Adenosyl-L-methionine <=> Protoporphyrinogen IX + 2 CO2 + 2 L-Methionine + 2 5'-Deoxyadenosine (R06895, EC 1.3.98.3). Catalysed by oxygen-independent coproporphyrinogen III oxidase: Shewmr7_4003.
(9) Protoporphyrinogen IX => Protoporphyrin. Protoporphyrinogen IX + 3 Quinone <=> Protoporphyrin + 3 Hydroquinone (R09489, EC 1.3.5.3). Catalysed by menaquinone-dependent protoporphyrinogen oxidase: Shewmr7_0020, Shewmr7_0022, Shewmr7_0906.
(10) Protoporphyrin => Heme. Protoporphyrin + Fe2+ <=> Heme + 2 H+ (R00310, EC 4.98.1.1). Catalysed by protoporphyrin/coproporphyrin ferrochelatase: Shewmr7_1268, Shewmr7_2320.

## Cobalamin biosynthesis, cobyrinate a,c-diamide => cobalamin (module M00122, complete in this genome)
(1) Cob(II)yrinate a,c diamide => Adenosyl cobyrinate a,c diamide. 2 ATP + 2 Cob(II)yrinate a,c diamide + [Reduced NADPH---hemoprotein reductase] <=> 2 Triphosphate + 2 Adenosyl cobyrinate a,c diamide + [Oxidized NADPH---hemoprotein reductase] (R12184, EC 2.5.1.17). Catalysed by cob(I)alamin adenosyltransferase: Shewmr7_3176.
(2) Adenosyl cobyrinate a,c diamide => Adenosyl cobyrinate hexaamide. Adenosyl cobyrinate a,c diamide + 4 L-Glutamine + 4 ATP + 4 H2O <=> Adenosyl cobyrinate hexaamide + 4 L-Glutamate + 4 Orthophosphate + 4 ADP (R05225, EC 6.3.5.10). Catalysed by adenosylcobyric acid synthase: Shewmr7_3177.
(3) Adenosyl cobyrinate hexaamide => Adenosyl cobinamide. ATP + Adenosyl cobyrinate hexaamide + (R)-1-Aminopropan-2-ol <=> ADP + Orthophosphate + Adenosyl cobinamide (R07302, EC 6.3.1.10). Catalysed by adenosylcobinamide-phosphate synthase: Shewmr7_2957.
(4) Adenosyl cobinamide => Adenosyl cobinamide phosphate. Adenosyl cobinamide + ATP <=> Adenosyl cobinamide phosphate + ADP (R05221, EC 2.7.1.156). Catalysed by adenosylcobinamide kinase / adenosylcobinamide-phosphate guanylyltransferase: Shewmr7_3178. Alternatively: Adenosyl cobinamide + GTP <=> Adenosyl cobinamide phosphate + GDP (R06558, EC 2.7.1.156). Catalysed by adenosylcobinamide kinase / adenosylcobinamide-phosphate guanylyltransferase: Shewmr7_3178.
Alternative to steps 3-4: Adenosyl cobyrinate hexaamide => Adenosyl cobinamide phosphate. Adenosyl cobyrinate hexaamide + D-1-Aminopropan-2-ol O-phosphate + ATP <=> Adenosyl cobinamide phosphate + ADP + Orthophosphate (R06529, EC 6.3.1.10). Catalysed by adenosylcobinamide-phosphate synthase: Shewmr7_2957.
(5) Adenosyl cobinamide phosphate => Adenosine-GDP-cobinamide. Adenosyl cobinamide phosphate + GTP <=> Adenosine-GDP-cobinamide + Diphosphate (R05222, EC 2.7.7.62). Catalysed by adenosylcobinamide kinase / adenosylcobinamide-phosphate guanylyltransferase: Shewmr7_3178.
(6) New starting compound: Dimethylbenzimidazole => N1-(5-Phospho-alpha-D-ribosyl)-5,6-dimethylbenzimidazole. Nicotinate D-ribonucleotide + Dimethylbenzimidazole <=> Nicotinate + N1-(5-Phospho-alpha-D-ribosyl)-5,6-dimethylbenzimidazole + H+ (R04148, EC 2.4.2.21). Catalysed by nicotinate-nucleotide--dimethylbenzimidazole phosphoribosyltransferase: Shewmr7_3180.
(7) N1-(5-Phospho-alpha-D-ribosyl)-5,6-dimethylbenzimidazole => alpha-Ribazole. N1-(5-Phospho-alpha-D-ribosyl)-5,6-dimethylbenzimidazole + H2O <=> alpha-Ribazole + Orthophosphate (R04594, EC 3.1.3.73). Catalysed by alpha-ribazole phosphatase: Shewmr7_3183.
(8) Adenosine-GDP-cobinamide + alpha-Ribazole => Cobamide coenzyme. Cobamide coenzyme + GMP <=> Adenosine-GDP-cobinamide + alpha-Ribazole (R05223, EC 2.7.8.26). Catalysed by adenosylcobinamide-GDP ribazoletransferase: Shewmr7_3179.

## Siroheme biosynthesis, glutamyl-tRNA => siroheme (module M00846, partly present)
(1) L-Glutamyl-tRNA(Glu) => (S)-4-Amino-5-oxopentanoate. Reaction R04109 (Shewmr7_0796), as in step 2 of module M00121.
(2) (S)-4-Amino-5-oxopentanoate => 5-Aminolevulinate. Reaction R02272 (Shewmr7_2975), as in step 3 of module M00121.
(3) 5-Aminolevulinate => Porphobilinogen. Reaction R00036 (Shewmr7_0396, Shewmr7_2260), as in step 4 of module M00121.
(4) Porphobilinogen => Hydroxymethylbilane. Reaction R00084 (Shewmr7_3638), as in step 5 of module M00121.
(5) Hydroxymethylbilane => Uroporphyrinogen III. Reaction R03165 (Shewmr7_3639), as in step 6 of module M00121.
(6) Uroporphyrinogen III => Precorrin 2. 2 S-Adenosyl-L-methionine + Uroporphyrinogen III <=> 2 S-Adenosyl-L-homocysteine + Precorrin 2 (R03194, EC 2.1.1.107). Catalysed by uroporphyrin-III C-methyltransferase: Shewmr7_0899; uroporphyrin-III C-methyltransferase: Shewmr7_3640.
(7) Precorrin 2 => Sirohydrochlorin. Precorrin 2 + NAD+ <=> Sirohydrochlorin + NADH + H+ (R03947, EC 1.3.1.76). Catalysed by precorrin-2 dehydrogenase: Shewmr7_1453.
(8) Sirohydrochlorin => Siroheme. Reaction R02864.

## Further reactions
Coproporphyrin III => Fe-coproporphyrin III. Fe-coproporphyrin III + 2 H+ <=> Coproporphyrin III + Fe2+ (R11329, EC 4.99.1.9). Catalysed by protoporphyrin/coproporphyrin ferrochelatase: Shewmr7_1268, Shewmr7_2320.
Cob(I)yrinate a,c diamide => Adenosyl cobyrinate a,c diamide. Cob(I)yrinate a,c diamide + ATP <=> Adenosyl cobyrinate a,c diamide + Triphosphate (R05220, EC 2.5.1.17). Catalysed by cob(I)alamin adenosyltransferase: Shewmr7_3176.
Uroporphyrinogen I => Coproporphyrinogen I. Uroporphyrinogen I <=> Coproporphyrinogen I + 4 CO2 (R04972, EC 4.1.1.37). Catalysed by uroporphyrinogen decarboxylase: Shewmr7_3590.
Fe2+ => Fe3+. Oxygen + 4 Fe2+ + 4 H+ <=> 4 Fe3+ + 2 H2O (R00078, EC 1.16.3.1). Catalysed by bacterioferritin: Shewmr7_0982, Shewmr7_0983.
Heme => Heme O. Heme + H2O + trans,trans-Farnesyl diphosphate <=> Heme O + Diphosphate (R07411, EC 2.5.1.141). Catalysed by heme o synthase: Shewmr7_3872, Shewmr7_3918.
Heme O => Heme A. Heme O + H2O + 2 Acceptor <=> Heme A + 2 Reduced acceptor (R07412, EC 1.17.99.9). Catalysed by heme a synthase: Shewmr7_3871.
Cob(I)alamin => Cobamide coenzyme. ATP + Cob(I)alamin <=> Triphosphate + Cobamide coenzyme (R01492, EC 2.5.1.17). Catalysed by cob(I)alamin adenosyltransferase: Shewmr7_3176.
Cobinamide => Adenosyl cobinamide. ATP + Cobinamide <=> Triphosphate + Adenosyl cobinamide (R07268, EC 2.5.1.17). Catalysed by cob(I)alamin adenosyltransferase: Shewmr7_3176.

## Modules complete in this genome
Heme biosynthesis, plants and bacteria, glutamate => heme (M00121)
Cobalamin biosynthesis, cobyrinate a,c-diamide => cobalamin (M00122)
